Folate Metabolism in an organism or community that the file does not name
Subsystem of SRR9222422.asm1 (Gibbons-Lab/2021_microbiome_course_data), a genome-scale metabolic model of an organism or community that the file does not name. It holds 13 reactions and 12 genes.
The model file names no subsystems; reactions are grouped by the subsystem or pathway that their identifiers have in BiGG, VMH, KEGG or MetaCyc, so a group may be only a fragment of its pathway.

1. Alkaline phosphatase  Dihydroneopterin (AKP1), EC 3.1.3.1
   2-Amino-4-hydroxy-6-(erythro-1,2,3-trihydroxypropyl)dihydropteridine triphosphate + 3 H2O -> Dihydroneopterin + 2 H+ + 3 Phosphate  (cytosol)
   Genes: k79_36_72 or k79_56_58
   KEGG R04620; MetaNetX MNXR139295

2. Folate reductase (FOLR2), EC 1.5.1.3
   Folate + NADPH + H+ -> 7,8-Dihydrofolate + NADP+  (cytosol)
   Genes: k79_101_53
   Rhea 31103, 31104; KEGG R02236; MetaNetX MNXR97400

3. Formate-tetrahydrofolate ligase (FTHFLi), EC 6.3.4.3
   ATP + Formate + 5,6,7,8-Tetrahydrofolate -> 10-Formyltetrahydrofolate + ADP + Phosphate  (cytosol)
   Genes: k79_33_26 or k79_84_12
   Rhea 20221, 20222; KEGG R00943; MetaNetX MNXR99672

4. Methenyltetrahydrofolate cyclohydrolase (MTHFC), EC 1.5.1.15, 3.5.4.9
   H2O + 5,10-Methenyltetrahydrofolate <-> 10-Formyltetrahydrofolate + H+  (cytosol)
   Genes: k79_33_26 or k79_84_12
   Rhea 23700, 23701; KEGG R01655; MetaNetX MNXR101748

5. Glycolaldehyde dehydrogenase (GCALDD), EC 1.2.1.21
   Glycolaldehyde + H2O + NAD+ -> Glycolate + 2 H+ + NADH  (cytosol)
   Genes: k79_36_63
   Rhea 20001, 20002; KEGG R01333; MetaNetX MNXR100060

6. Glycine Cleavage System (GLYCL), EC 1.4.4.2, 1.8.1.4, 2.1.2.10
   Glycine + NAD+ + 5,6,7,8-Tetrahydrofolate -> CO2 + 5,10-Methylenetetrahydrofolate + NADH + Ammonium  (cytosol)
   Genes: k79_87_173
   Rhea 27758, 27759; KEGG R01221; MetaNetX MNXR100330

7. Methylenetetrahydrofolate dehydrogenase (NADP) (MTHFD), EC 1.5.1.5
   5,10-Methylenetetrahydrofolate + NADP+ <-> 5,10-Methenyltetrahydrofolate + NADPH  (cytosol)
   Genes: k79_33_26 or k79_84_12
   Rhea 22812, 22813; KEGG R01220; MetaNetX MNXR101749

8. Methenyltetrahydrofolate cyclohydrolase (MTHFC_1), EC 1.5.1.15, 3.5.4.9
   H2O + 5,10-Methenyltetrahydrofolate -> 10-Formyltetrahydrofolate + H+  (cytosol)
   Genes: k79_33_26
   Rhea 23700, 23701; KEGG R01655; MetaNetX MNXR101748

9. Tetrahydrofolate aminomethyltransferase (THFAT), EC 2.1.2.10
   H2O + 5,10-Methenyltetrahydrofolate -> 5-Formyltetrahydrofolate + H+  (cytosol)
   Genes: k79_33_27
   Rhea 34767, 34768; KEGG R02300; MetaNetX MNXR99614

10. 5 formethyltetrahydrofolate cyclo ligase (FTHFCL), EC 6.3.3.2
   5-Formyltetrahydrofolate + ATP -> ADP + 5,10-Methenyltetrahydrofolate + Phosphate  (cytosol)
   Genes: k79_45_21
   Rhea 10488, 10489; KEGG R02301; MetaNetX MNXR99668

11. Methylenetetrahydrofolate dehydrogenase  NAD (MTHFD2i), EC 1.5.1.15
   5,10-Methylenetetrahydrofolate + NAD+ -> 5,10-Methenyltetrahydrofolate + NADH  (cytosol)
   Genes: k79_33_26
   Rhea 22892, 22893; KEGG R01218; MetaNetX MNXR101750

12. 2-amino-4-hydroxy-6-hydroxymethyldihydropteridine diphosphokinase (HPPK)
   2 Amino 4 hydroxy 6 hydroxymethyl 7 8 dihydropteridine + ATP -> 2 Amino 4 hydroxy 6 hydroxymethyl 7 8 dihydropteridine diphosphate + AMP + H+  (cytosol)
   Genes: k79_68_99 or k79_78_26 or k79_78_28
   MetaNetX MNXR138523

13. Dihydropteroate synthase (FOLD3), EC 2.5.1.15
   2 Amino 4 hydroxy 6 hydroxymethyl 7 8 dihydropteridine diphosphate + 4-Aminobenzoate -> Dihydropteroate + Diphosphate  (cytosol)
   Genes: k79_78_26
   MetaNetX MNXR143108